azospira_genomic (mishakula-group/community_sampling): fatty acid beta-oxidation VI (peroxisome)
Organism: an organism or community that the file does not name
64 reactions and 4 genes.
The model file names no subsystems; reactions are grouped by the subsystem or pathway that their identifiers have in BiGG, VMH, KEGG or MetaCyc, so a group may be only a fragment of its pathway.

1. 3-Hydroxypropionyl-CoA hydro-lyase, EC 4.2.1.17
   3-Hydroxypropanoyl-CoA0 [oryzae_c] + 0.01 oryzae_HPHL_oryzae_c upper bound [fraction_reaction] ⇌ H2O0 [oryzae_c] + Acrylyl-CoA0 [oryzae_c] + 0.01 oryzae_HPHL_oryzae_c lower bound [fraction_reaction]
   Genes: oryzae_NC_016616_1_328767_326830

2. 3-Hydroxyisopentyl-CoA hydro-lyase, EC 4.2.1.17
   3-Hydroxyisovaleryl-CoA0 [oryzae_c] + 0.01 oryzae_ECH_3hivcoa_oryzae_c upper bound [fraction_reaction] ⇌ H2O0 [oryzae_c] + H+0 [oryzae_c] + Dimethylacryloyl-CoA0 [oryzae_c] + 0.01 oryzae_ECH_3hivcoa_oryzae_c lower bound [fraction_reaction]
   Genes: oryzae_NC_016616_1_328767_326830

3. 3-methylcrotonyl-CoA:acetyl-CoA C-acyltransferase, EC 2.3.1.16
   CoA0 [oryzae_c] + 5-Methyl-3-oxo-4-hexenoyl-CoA0 [oryzae_c] + 0.01 oryzae_rxn07884_oryzae_c0_oryzae_c upper bound [fraction_reaction] ⇌ H+0 [oryzae_c] + Acetyl-CoA0 [oryzae_c] + Dimethylacryloyl-CoA0 [oryzae_c] + 0.01 oryzae_rxn07884_oryzae_c0_oryzae_c lower bound [fraction_reaction]
   Genes: oryzae_NC_016616_1_331042_329777

4. acetyl-CoA:propanoyl-CoA 2-C-acetyltransferase, EC 2.3.1.16
   Acetyl-CoA0 [oryzae_c] + Propionyl-CoA0 [oryzae_c] + 0.01 oryzae_ACACT10m_oryzae_c upper bound [fraction_reaction] ⇌ CoA0 [oryzae_c] + 2-Methylacetoacetyl-CoA0 [oryzae_c] + 0.01 oryzae_ACACT10m_oryzae_c lower bound [fraction_reaction]
   Genes: oryzae_NC_016616_1_331042_329777

5. Succinyl-CoA:acetyl-CoA C-acyltransferase, EC 2.3.1.16
   CoA0 [oryzae_c] + 3-Oxoadipyl-CoA0 [oryzae_c] + 0.01 oryzae__3OXCOAT_oryzae_c lower bound [fraction_reaction] → Acetyl-CoA0 [oryzae_c] + Succinyl-CoA0 [oryzae_c]
   Genes: oryzae_NC_016616_1_331042_329777

6. butanoyl-CoA:acetyl-CoA C-butanoyltransferase, EC 2.3.1.16
   Acetyl-CoA0 [oryzae_c] + Butyryl-CoA0 [oryzae_c] + 0.01 oryzae_ACACT2_oryzae_c upper bound [fraction_reaction] ⇌ CoA0 [oryzae_c] + 3-Oxohexanoyl-CoA0 [oryzae_c] + 0.01 oryzae_ACACT2_oryzae_c lower bound [fraction_reaction]
   Genes: oryzae_NC_016616_1_331042_329777

7. (S)-hydroxyhexanoyl-CoA:NAD+ oxidoreductase, EC 1.1.1.35
   NAD0 [oryzae_c] + (S)-Hydroxyhexanoyl-CoA0 [oryzae_c] + 0.01 oryzae_HACD2_oryzae_c upper bound [fraction_reaction] ⇌ H+0 [oryzae_c] + NADH0 [oryzae_c] + 3-Oxohexanoyl-CoA0 [oryzae_c] + 0.01 oryzae_HACD2_oryzae_c lower bound [fraction_reaction]
   Genes: oryzae_NC_016616_1_328770_326938

8. (S)-3-Hydroxybutanoyl-CoA:NAD+ oxidoreductase, EC 1.1.1.35
   NAD0 [oryzae_c] + (S)-3-Hydroxybutyryl-CoA0 [oryzae_c] + 0.01 oryzae_HACD1_oryzae_c upper bound [fraction_reaction] ⇌ H+0 [oryzae_c] + NADH0 [oryzae_c] + Acetoacetyl-CoA0 [oryzae_c] + 0.01 oryzae_HACD1_oryzae_c lower bound [fraction_reaction]
   Genes: oryzae_NC_016616_1_328770_326938

9. (S)-3-Hydroxyhexadecanoyl-CoA:NAD+ oxidoreductase, EC 1.1.1.35
   NAD0 [oryzae_c] + (S)-3-Hydroxyhexadecanoyl-CoA0 [oryzae_c] + 0.01 oryzae_HACD7_oryzae_c upper bound [fraction_reaction] ⇌ H+0 [oryzae_c] + NADH0 [oryzae_c] + 3-Oxopalmitoyl-CoA0 [oryzae_c] + 0.01 oryzae_HACD7_oryzae_c lower bound [fraction_reaction]
   Genes: oryzae_NC_016616_1_328770_326938

10. myristoyl-CoA:acetylCoA C-myristoyltransferase, EC 2.3.1.16
   Acetyl-CoA0 [oryzae_c] + Myristoyl-CoA0 [oryzae_c] + 0.01 oryzae_ACACT7m_oryzae_c upper bound [fraction_reaction] ⇌ CoA0 [oryzae_c] + 3-Oxopalmitoyl-CoA0 [oryzae_c] + 0.01 oryzae_ACACT7m_oryzae_c lower bound [fraction_reaction]
   Genes: oryzae_NC_016616_1_331042_329777

11. Octanoyl-CoA:acetyl-CoA C-acyltransferase, EC 2.3.1.16
   Acetyl-CoA0 [oryzae_c] + Octanoyl-CoA0 [oryzae_c] + 0.01 oryzae_ACACT4m_oryzae_c upper bound [fraction_reaction] ⇌ CoA0 [oryzae_c] + 3-Oxodecanoyl-CoA0 [oryzae_c] + 0.01 oryzae_ACACT4m_oryzae_c lower bound [fraction_reaction]
   Genes: oryzae_NC_016616_1_331042_329777

12. (S)-hydroxydecanoyl-CoA:NAD+ oxidoreductase, EC 1.1.1.35
   NAD0 [oryzae_c] + (S)-Hydroxydecanoyl-CoA0 [oryzae_c] + 0.01 oryzae_HACD4_oryzae_c upper bound [fraction_reaction] ⇌ H+0 [oryzae_c] + NADH0 [oryzae_c] + 3-Oxodecanoyl-CoA0 [oryzae_c] + 0.01 oryzae_HACD4_oryzae_c lower bound [fraction_reaction]
   Genes: oryzae_NC_016616_1_328770_326938

13. (S)-3-hydroxydodecanoyl-CoA:NAD+ oxidoreductase, EC 1.1.1.35
   NAD0 [oryzae_c] + (S)-3-Hydroxydodecanoyl-CoA0 [oryzae_c] + 0.01 oryzae_HACD5_oryzae_c upper bound [fraction_reaction] ⇌ H+0 [oryzae_c] + NADH0 [oryzae_c] + 3-Oxododecanoyl-CoA0 [oryzae_c] + 0.01 oryzae_HACD5_oryzae_c lower bound [fraction_reaction]
   Genes: oryzae_NC_016616_1_328770_326938

14. Decanoyl-CoA:acetyl-CoA C-acyltransferase, EC 2.3.1.16
   Acetyl-CoA0 [oryzae_c] + Decanoyl-CoA0 [oryzae_c] + 0.01 oryzae_ACACT5r_1_oryzae_c upper bound [fraction_reaction] ⇌ CoA0 [oryzae_c] + 3-Oxododecanoyl-CoA0 [oryzae_c] + 0.01 oryzae_ACACT5r_1_oryzae_c lower bound [fraction_reaction]
   Genes: oryzae_NC_016616_1_331042_329777

15. Hexanoyl-CoA:acetyl-CoA C-acyltransferase, EC 2.3.1.16
   Acetyl-CoA0 [oryzae_c] + Hexanoyl-CoA0 [oryzae_c] + 0.01 oryzae_rxn03248_oryzae_c0_oryzae_c upper bound [fraction_reaction] ⇌ CoA0 [oryzae_c] + 3-Oxooctanoyl-CoA0 [oryzae_c] + 0.01 oryzae_rxn03248_oryzae_c0_oryzae_c lower bound [fraction_reaction]
   Genes: oryzae_NC_016616_1_331042_329777

16. (S)-hydroxyoctanoyl-CoA:NAD+ oxidoreductase, EC 1.1.1.35
   NAD0 [oryzae_c] + (S)-Hydroxyoctanoyl-CoA0 [oryzae_c] + 0.01 oryzae_HACD3_oryzae_c upper bound [fraction_reaction] ⇌ H+0 [oryzae_c] + NADH0 [oryzae_c] + 3-Oxooctanoyl-CoA0 [oryzae_c] + 0.01 oryzae_HACD3_oryzae_c lower bound [fraction_reaction]
   Genes: oryzae_NC_016616_1_328770_326938

17. 3alpha,7alpha,24-trihydroxy-5beta-cholestanoyl-CoA:NAD+ oxidoreductase, EC 1.1.1.35
   NAD0 [oryzae_c] + 3alpha,7alpha,24-Trihydroxy-5betaholestanoyl-CoA0 [oryzae_c] + 0.01 oryzae_rxn03287_oryzae_c0_oryzae_c upper bound [fraction_reaction] ⇌ H+0 [oryzae_c] + NADH0 [oryzae_c] + 3alpha,7alpha-Dihydroxy-5beta-24-oxocholestanoyl-CoA0 [oryzae_c] + 0.01 oryzae_rxn03287_oryzae_c0_oryzae_c lower bound [fraction_reaction]
   Genes: oryzae_NC_016616_1_328770_326938

18. 3alpha,7alpha,12alpha,24-tetrahydroxy-5beta-cholestanoyl-CoA:NAD+ oxidoreductase, EC 1.1.1.35
   NAD0 [oryzae_c] + 3alpha,7alpha,12alpha,24-Tetrahydroxy-5betaholestanoyl-CoA0 [oryzae_c] + 0.01 oryzae_rxn03289_oryzae_c0_oryzae_c upper bound [fraction_reaction] ⇌ H+0 [oryzae_c] + NADH0 [oryzae_c] + 3alpha,7alpha,12alpha-Trihydroxy-5beta-24-oxocholestanoyl-CoA0 [oryzae_c] + 0.01 oryzae_rxn03289_oryzae_c0_oryzae_c lower bound [fraction_reaction]
   Genes: oryzae_NC_016616_1_328770_326938

19. 3alpha,7alpha,12alpha,24-tetrahydroxy-5beta-cholestanoyl-CoA:NAD+ oxidoreductase, EC 1.1.1.35
   NAD0 [oryzae_c] + (24R,25R)-3alpha,7alpha,12alpha,24-Tetrahydroxy-5betaholestan-26- oyl-CoA0 [oryzae_c] + 0.01 oryzae_rxn15495_oryzae_c0_oryzae_c upper bound [fraction_reaction] ⇌ H+0 [oryzae_c] + NADH0 [oryzae_c] + 3alpha,7alpha,12alpha-Trihydroxy-5beta-24-oxocholestanoyl-CoA0 [oryzae_c] + 0.01 oryzae_rxn15495_oryzae_c0_oryzae_c lower bound [fraction_reaction]
   Genes: oryzae_NC_016616_1_328770_326938

20. R05506, EC 2.3.1.16
   CoA0 [oryzae_c] + Benzoyl acetyl-CoA0 [oryzae_c] + 0.01 oryzae_rxn03796_oryzae_c0_oryzae_c upper bound [fraction_reaction] ⇌ H+0 [oryzae_c] + Acetyl-CoA0 [oryzae_c] + Benzoyl-CoA0 [oryzae_c] + 0.01 oryzae_rxn03796_oryzae_c0_oryzae_c lower bound [fraction_reaction]
   Genes: oryzae_NC_016616_1_331042_329777

21. Acyl-CoA:acetyl-CoA C-acyltransferase, EC 2.3.1.16
   Acetyl-CoA0 [oryzae_c] + Acyl-CoA0 [oryzae_c] + 0.01 oryzae_KATp_oryzae_c upper bound [fraction_reaction] ⇌ CoA0 [oryzae_c] + 3-Oxoacyl-CoA0 [oryzae_c] + 0.01 oryzae_KATp_oryzae_c lower bound [fraction_reaction]
   Genes: oryzae_NC_016616_1_331042_329777

22. (3S)-3-Hydroxyacyl-CoA:NAD+ oxidoreductase, EC 1.1.1.35
   NAD0 [oryzae_c] + (S)-3-Hydroxyacyl-CoA0 [oryzae_c] + 0.01 oryzae_HACDp_oryzae_c upper bound [fraction_reaction] ⇌ H+0 [oryzae_c] + NADH0 [oryzae_c] + 3-Oxoacyl-CoA0 [oryzae_c] + 0.01 oryzae_HACDp_oryzae_c lower bound [fraction_reaction]
   Genes: oryzae_NC_016616_1_328770_326938

23. (3S)-3-Hydroxyacyl-CoA:NAD+ oxidoreductase, EC 1.1.1.35
   NAD0 [oryzae_c] + (Hydroxymethylphenyl)succinyl-CoA0 [oryzae_c] + 0.01 oryzae_rxn03860_oryzae_c0_oryzae_c upper bound [fraction_reaction] ⇌ H+0 [oryzae_c] + NADH0 [oryzae_c] + Benzoylsuccinyl-CoA0 [oryzae_c] + 0.01 oryzae_rxn03860_oryzae_c0_oryzae_c lower bound [fraction_reaction]
   Genes: oryzae_NC_016616_1_328770_326938

24. (S)-3-hydroxyacyl-CoA:NAD+ oxidoreductase, EC 1.1.1.35
   H+0 [oryzae_c] + NADH0 [oryzae_c] + 3-Oxoadipyl-CoA0 [oryzae_c] + 0.01 oryzae_HADPCOADH3_oryzae_c lower bound [fraction_reaction] → NAD0 [oryzae_c] + (3S)-3-Hydroxyadipyl-CoA0 [oryzae_c]
   Genes: oryzae_NC_016616_1_328770_326938

25. (3S)-3-hydroxyacyl-CoA hydro-lyase, EC 4.2.1.17
   H2O0 [oryzae_c] + 5-Carboxy-2-pentenoyl-CoA0 [oryzae_c] + 0.01 oryzae_rxn04751_oryzae_c0_oryzae_c upper bound [fraction_reaction] ⇌ H+0 [oryzae_c] + (3S)-3-Hydroxyadipyl-CoA0 [oryzae_c] + 0.01 oryzae_rxn04751_oryzae_c0_oryzae_c lower bound [fraction_reaction]
   Genes: oryzae_NC_016616_1_328767_326830

26. (S)-3-Hydroxytetradecanoyl-CoA:NAD+ oxidoreductase, EC 1.1.1.35
   H+0 [oryzae_c] + NADH0 [oryzae_c] + 3-Oxotetradecanoyl-CoA0 [oryzae_c] + 0.01 oryzae_HACD6_oryzae_c lower bound [fraction_reaction] → NAD0 [oryzae_c] + (S)-3-Hydroxytetradecanoyl-CoA0 [oryzae_c]
   Genes: oryzae_NC_016616_1_328770_326938

27. (S)-3-Hydroxytetradecanoyl-CoA hydro-lyase, EC 4.2.1.17
   (S)-3-Hydroxytetradecanoyl-CoA0 [oryzae_c] + 0.01 oryzae_ECOAH6_oryzae_c upper bound [fraction_reaction] ⇌ H2O0 [oryzae_c] + (2E)-Tetradecenoyl-CoA0 [oryzae_c] + 0.01 oryzae_ECOAH6_oryzae_c lower bound [fraction_reaction]
   Genes: oryzae_NC_016616_1_328767_326830

28. (S)-3-Hydroxydodecanoyl-CoA hydro-lyase, EC 4.2.1.17
   (S)-3-Hydroxydodecanoyl-CoA0 [oryzae_c] + 0.01 oryzae_ECOAH5_oryzae_c upper bound [fraction_reaction] ⇌ H2O0 [oryzae_c] + (2E)-Dodecenoyl-CoA0 [oryzae_c] + 0.01 oryzae_ECOAH5_oryzae_c lower bound [fraction_reaction]
   Genes: oryzae_NC_016616_1_328767_326830

29. (2S,3S)-3-Hydroxy-2-methylbutanoyl-CoA hydro-liase, EC 4.2.1.17
   2-methyl-3-hydroxy-butyryl-CoA0 [oryzae_c] + 0.01 oryzae_ECOAH9ir_oryzae_c upper bound [fraction_reaction] ⇌ H2O0 [oryzae_c] + Tiglyl-CoA0 [oryzae_c] + 0.01 oryzae_ECOAH9ir_oryzae_c lower bound [fraction_reaction]
   Genes: oryzae_NC_016616_1_328767_326830

30. Enoyl-CoA-hydratase-1, EC 4.2.1.17
   H2O0 [oryzae_c] + H+0 [oryzae_c] + Tiglyl-CoA0 [oryzae_c] + 0.01 oryzae_rxn13450_oryzae_c0_oryzae_c upper bound [fraction_reaction] ⇌ 3-Hydroxy-2-methyl-butyryl-CoA0 [oryzae_c] + 0.01 oryzae_rxn13450_oryzae_c0_oryzae_c lower bound [fraction_reaction]
   Genes: oryzae_NC_016616_1_328767_326830

31. (S)-3-Hydroxyisobutyryl-CoA hydro-lyase, EC 4.2.1.17
   H2O0 [oryzae_c] + Methacrylyl-CoA0 [oryzae_c] + 0.01 oryzae_rxn02949_oryzae_c0_oryzae_c upper bound [fraction_reaction] ⇌ (S)-3-Hydroxyisobutyryl-CoA0 [oryzae_c] + 0.01 oryzae_rxn02949_oryzae_c0_oryzae_c lower bound [fraction_reaction]
   Genes: oryzae_NC_016616_1_328767_326830

32. (S)-3-Hydroxyhexadecanoyl-CoA hydro-lyase, EC 4.2.1.17
   (S)-3-Hydroxyhexadecanoyl-CoA0 [oryzae_c] + 0.01 oryzae_ECOAH7_oryzae_c upper bound [fraction_reaction] ⇌ H2O0 [oryzae_c] + (2E)-Hexadecenoyl-CoA0 [oryzae_c] + 0.01 oryzae_ECOAH7_oryzae_c lower bound [fraction_reaction]
   Genes: oryzae_NC_016616_1_328767_326830

33. (S)-Hydroxydecanoyl-CoA hydro-lyase, EC 4.2.1.17
   (S)-Hydroxydecanoyl-CoA0 [oryzae_c] + 0.01 oryzae_ECOAH4_oryzae_c upper bound [fraction_reaction] ⇌ H2O0 [oryzae_c] + (2E)-Decenoyl-CoA0 [oryzae_c] + 0.01 oryzae_ECOAH4_oryzae_c lower bound [fraction_reaction]
   Genes: oryzae_NC_016616_1_328767_326830

34. (S)-Hydroxyoctanoyl-CoA hydro-lyase, EC 4.2.1.17
   (S)-Hydroxyoctanoyl-CoA0 [oryzae_c] + 0.01 oryzae_ECOAH3_oryzae_c upper bound [fraction_reaction] ⇌ H2O0 [oryzae_c] + (2E)-Octenoyl-CoA0 [oryzae_c] + 0.01 oryzae_ECOAH3_oryzae_c lower bound [fraction_reaction]
   Genes: oryzae_NC_016616_1_328767_326830

35. (S)-Hydroxyhexanoyl-CoA hydro-lyase, EC 4.2.1.17
   (S)-Hydroxyhexanoyl-CoA0 [oryzae_c] + 0.01 oryzae_ECOAH2_oryzae_c upper bound [fraction_reaction] ⇌ H2O0 [oryzae_c] + (2E)-Hexenoyl-CoA0 [oryzae_c] + 0.01 oryzae_ECOAH2_oryzae_c lower bound [fraction_reaction]
   Genes: oryzae_NC_016616_1_328767_326830

36. cis-2-Methyl-5-isopropylhexa-2,5-dienoyl-CoA hydro-lyase, EC 4.2.1.17
   H2O0 [oryzae_c] + cis-2-Methyl-5-isopropylhexa-2,5-dienoyl-CoA0 [oryzae_c] + 0.01 oryzae_rxn04274_oryzae_c0_oryzae_c upper bound [fraction_reaction] ⇌ 3-Hydroxy-2,6-dimethyl-5-methylene-heptanoyl-CoA0 [oryzae_c] + 0.01 oryzae_rxn04274_oryzae_c0_oryzae_c lower bound [fraction_reaction]
   Genes: oryzae_NC_016616_1_328767_326830

37. trans-2-Methyl-5-isopropylhexa-2,5-dienoyl-CoA hydro-lyase, EC 4.2.1.17
   H2O0 [oryzae_c] + trans-2-Methyl-5-isopropylhexa-2,5-dienoyl-CoA0 [oryzae_c] + 0.01 oryzae_rxn04275_oryzae_c0_oryzae_c upper bound [fraction_reaction] ⇌ 3-Hydroxy-2,6-dimethyl-5-methylene-heptanoyl-CoA0 [oryzae_c] + 0.01 oryzae_rxn04275_oryzae_c0_oryzae_c lower bound [fraction_reaction]
   Genes: oryzae_NC_016616_1_328767_326830

38. (3S)-3-Hydroxyacyl-CoA hydro-lyase, EC 4.2.1.17
   (S)-3-Hydroxyacyl-CoA0 [oryzae_c] + 0.01 oryzae_rxn06216_oryzae_c0_oryzae_c upper bound [fraction_reaction] ⇌ H2O0 [oryzae_c] + trans-2-Enoyl-CoA0 [oryzae_c] + 0.01 oryzae_rxn06216_oryzae_c0_oryzae_c lower bound [fraction_reaction]
   Genes: oryzae_NC_016616_1_328767_326830

39. (3R)-3-Hydroxyacyl-CoA hydro-lyase, EC 4.2.1.17
   (R)-3-Hydroxyacyl-CoA0 [oryzae_c] + 0.01 oryzae_rxn06347_oryzae_c0_oryzae_c upper bound [fraction_reaction] ⇌ H2O0 [oryzae_c] + cis-2,3-Dehydroacyl-CoA0 [oryzae_c] + 0.01 oryzae_rxn06347_oryzae_c0_oryzae_c lower bound [fraction_reaction]
   Genes: oryzae_NC_016616_1_328767_326830

40. R07889, EC 4.2.1.17
   3-Hydroxy-OPC8-CoA0 [oryzae_c] + 0.01 oryzae_rxn07679_oryzae_c0_oryzae_c upper bound [fraction_reaction] ⇌ H2O0 [oryzae_c] + trans-2-Enoyl-OPC8-CoA0 [oryzae_c] + 0.01 oryzae_rxn07679_oryzae_c0_oryzae_c lower bound [fraction_reaction]
   Genes: oryzae_NC_016616_1_328767_326830

41. R07893, EC 4.2.1.17
   3-Hydroxy-OPC6-CoA0 [oryzae_c] + 0.01 oryzae_rxn07683_oryzae_c0_oryzae_c upper bound [fraction_reaction] ⇌ H2O0 [oryzae_c] + trans-2-Enoyl-OPC6-CoA0 [oryzae_c] + 0.01 oryzae_rxn07683_oryzae_c0_oryzae_c lower bound [fraction_reaction]
   Genes: oryzae_NC_016616_1_328767_326830

42. R07897, EC 4.2.1.17
   3-Hydroxy-OPC4-CoA0 [oryzae_c] + 0.01 oryzae_rxn07687_oryzae_c0_oryzae_c upper bound [fraction_reaction] ⇌ H2O0 [oryzae_c] + trans-2-Enoyl-OPC4-CoA0 [oryzae_c] + 0.01 oryzae_rxn07687_oryzae_c0_oryzae_c lower bound [fraction_reaction]
   Genes: oryzae_NC_016616_1_328767_326830

43. 3-hydroxy-5-methylhex-4-enoyl-CoA hydro-lyase, EC 4.2.1.17
   H2O0 [oryzae_c] + (2E)-5-Methylhexa-2,4-dienoyl-CoA0 [oryzae_c] + 0.01 oryzae_rxn07882_oryzae_c0_oryzae_c upper bound [fraction_reaction] ⇌ 3-Hydroxy-5-methylhex-4-enoyl-CoA0 [oryzae_c] + 0.01 oryzae_rxn07882_oryzae_c0_oryzae_c lower bound [fraction_reaction]
   Genes: oryzae_NC_016616_1_328767_326830

44. 3-hydroxy-5-methylhex-4-enoyl-CoA:NAD+ oxidoreductase, EC 1.1.1.35
   NAD0 [oryzae_c] + 3-Hydroxy-5-methylhex-4-enoyl-CoA0 [oryzae_c] + 0.01 oryzae_rxn07883_oryzae_c0_oryzae_c upper bound [fraction_reaction] ⇌ H+0 [oryzae_c] + NADH0 [oryzae_c] + 5-Methyl-3-oxo-4-hexenoyl-CoA0 [oryzae_c] + 0.01 oryzae_rxn07883_oryzae_c0_oryzae_c lower bound [fraction_reaction]
   Genes: oryzae_NC_016616_1_328770_326938

45. R07890, EC 1.1.1.35
   NAD0 [oryzae_c] + 3-Hydroxy-OPC8-CoA0 [oryzae_c] + 0.01 oryzae_rxn07680_oryzae_c0_oryzae_c upper bound [fraction_reaction] ⇌ H+0 [oryzae_c] + NADH0 [oryzae_c] + 3-Oxo-OPC8-CoA0 [oryzae_c] + 0.01 oryzae_rxn07680_oryzae_c0_oryzae_c lower bound [fraction_reaction]
   Genes: oryzae_NC_016616_1_328770_326938

46. R07891, EC 2.3.1.16
   Acetyl-CoA0 [oryzae_c] + OPC6-CoA0 [oryzae_c] + 0.01 oryzae_rxn07681_oryzae_c0_oryzae_c upper bound [fraction_reaction] ⇌ CoA0 [oryzae_c] + 3-Oxo-OPC8-CoA0 [oryzae_c] + 0.01 oryzae_rxn07681_oryzae_c0_oryzae_c lower bound [fraction_reaction]
   Genes: oryzae_NC_016616_1_331042_329777

47. Lauroyl-CoA:acetyl-CoA C-acyltransferase, EC 2.3.1.16
   Acetyl-CoA0 [oryzae_c] + Lauroyl-CoA0 [oryzae_c] + 0.01 oryzae_ACACT6m_oryzae_c upper bound [fraction_reaction] ⇌ CoA0 [oryzae_c] + 3-Oxotetradecanoyl-CoA0 [oryzae_c] + 0.01 oryzae_ACACT6m_oryzae_c lower bound [fraction_reaction]
   Genes: oryzae_NC_016616_1_331042_329777

48. R07895, EC 2.3.1.16
   Acetyl-CoA0 [oryzae_c] + OPC4-CoA0 [oryzae_c] + 0.01 oryzae_rxn07685_oryzae_c0_oryzae_c upper bound [fraction_reaction] ⇌ CoA0 [oryzae_c] + 3-Oxo-OPC6-CoA0 [oryzae_c] + 0.01 oryzae_rxn07685_oryzae_c0_oryzae_c lower bound [fraction_reaction]
   Genes: oryzae_NC_016616_1_331042_329777

49. R07899, EC 2.3.1.16
   Acetyl-CoA0 [oryzae_c] + (+)-7-Isojasmonic acid CoA0 [oryzae_c] + 0.01 oryzae_rxn07689_oryzae_c0_oryzae_c upper bound [fraction_reaction] ⇌ CoA0 [oryzae_c] + 3-Oxo-OPC4-CoA0 [oryzae_c] + 0.01 oryzae_rxn07689_oryzae_c0_oryzae_c lower bound [fraction_reaction]
   Genes: oryzae_NC_016616_1_331042_329777

50. R07937, EC 2.3.1.16
   Acetyl-CoA0 [oryzae_c] + (4Z,7Z,10Z,13Z,16Z,19Z)-Docosahexaenoyl-CoA0 [oryzae_c] + 0.01 oryzae_rxn07727_oryzae_c0_oryzae_c upper bound [fraction_reaction] ⇌ CoA0 [oryzae_c] + (6Z,9Z,12Z,15Z,18Z,21Z)-3-Oxotetracosahexa-6,9,12,15,18,21-enoyl-CoA0 [oryzae_c] + 0.01 oryzae_rxn07727_oryzae_c0_oryzae_c lower bound [fraction_reaction]
   Genes: oryzae_NC_016616_1_331042_329777

51. R07953, EC 2.3.1.16
   Acetyl-CoA0 [oryzae_c] + (4Z,7Z,10Z,13Z,16Z)-Docosapentaenoyl-CoA0 [oryzae_c] + 0.01 oryzae_rxn07743_oryzae_c0_oryzae_c upper bound [fraction_reaction] ⇌ CoA0 [oryzae_c] + (6Z,9Z,12Z,15Z,18Z)-3-Oxotetracosapenta-6,9,12,15,18-enoyl-CoA0 [oryzae_c] + 0.01 oryzae_rxn07743_oryzae_c0_oryzae_c lower bound [fraction_reaction]
   Genes: oryzae_NC_016616_1_331042_329777

52. 7-methyl-3-oxo-6-octenoyl-CoA:acetyl-CoA C-acyltransferase, EC 2.3.1.16
   CoA0 [oryzae_c] + 7-Methyl-3-oxo-6-octenoyl-CoA0 [oryzae_c] + 0.01 oryzae_rxn07880_oryzae_c0_oryzae_c upper bound [fraction_reaction] ⇌ Acetyl-CoA0 [oryzae_c] + 5-Methylhex-4-enoyl-CoA0 [oryzae_c] + 0.01 oryzae_rxn07880_oryzae_c0_oryzae_c lower bound [fraction_reaction]
   Genes: oryzae_NC_016616_1_331042_329777

53. 3-ketoacyl-CoA thiolase, EC 2.3.1.16
   CoA0 [oryzae_c] + 3-Oxostearoyl-CoA0 [oryzae_c] + 0.01 oryzae_rxn08767_oryzae_c0_oryzae_c upper bound [fraction_reaction] → H+0 [oryzae_c] + Acetyl-CoA0 [oryzae_c] + Palmitoyl-CoA0 [oryzae_c]
   Genes: oryzae_NC_016616_1_331042_329777

54. R07894, EC 1.1.1.35
   NAD0 [oryzae_c] + 3-Hydroxy-OPC6-CoA0 [oryzae_c] + 0.01 oryzae_rxn07684_oryzae_c0_oryzae_c upper bound [fraction_reaction] ⇌ H+0 [oryzae_c] + NADH0 [oryzae_c] + 3-Oxo-OPC6-CoA0 [oryzae_c] + 0.01 oryzae_rxn07684_oryzae_c0_oryzae_c lower bound [fraction_reaction]
   Genes: oryzae_NC_016616_1_328770_326938

55. R07898, EC 1.1.1.35
   NAD0 [oryzae_c] + 3-Hydroxy-OPC4-CoA0 [oryzae_c] + 0.01 oryzae_rxn07688_oryzae_c0_oryzae_c upper bound [fraction_reaction] ⇌ H+0 [oryzae_c] + NADH0 [oryzae_c] + 3-Oxo-OPC4-CoA0 [oryzae_c] + 0.01 oryzae_rxn07688_oryzae_c0_oryzae_c lower bound [fraction_reaction]
   Genes: oryzae_NC_016616_1_328770_326938

56. acyl-CoA oxidase, EC 1.3.3.6
   H+0 [oryzae_c] + O20 [oryzae_c] + strcoa0 [oryzae_c] + 0.01 oryzae_rxn09475_oryzae_c0_oryzae_c upper bound [fraction_reaction] → H2O20 [oryzae_c] + (2E)-Octadecenoyl-CoA0 [oryzae_c]
   Genes: oryzae_NC_016616_1_3610191_3611357

57. 3-hydroxyacyl-CoA dehydratase (3-hydroxyoctadecanoyl-CoA), EC 4.2.1.17
   (S)-3-Hydroxyoctadecanoyl-CoA0 [oryzae_c] + 0.01 oryzae_rxn08413_oryzae_c0_oryzae_c upper bound [fraction_reaction] ⇌ H2O0 [oryzae_c] + (2E)-Octadecenoyl-CoA0 [oryzae_c] + 0.01 oryzae_rxn08413_oryzae_c0_oryzae_c lower bound [fraction_reaction]
   Genes: oryzae_NC_016616_1_328767_326830

58. Enoyl-CoA hydratase, EC 4.2.1.17
   H2O0 [oryzae_c] + H+0 [oryzae_c] + Methacrylyl-CoA0 [oryzae_c] + 0.01 oryzae_rxn11152_oryzae_c0_oryzae_c upper bound [fraction_reaction] ⇌ 3-Hydroxyisobutyryl-CoA0 [oryzae_c] + 0.01 oryzae_rxn11152_oryzae_c0_oryzae_c lower bound [fraction_reaction]
   Genes: oryzae_NC_016616_1_328767_326830

59. 3-Hydroxy-2-methylpropanoate:NAD+ oxidoreductase, EC 1.1.1.35
   NAD0 [oryzae_c] + (S)-3-Hydroxyisobutyrate0 [oryzae_c] + 0.01 oryzae_rxn15510_oryzae_c0_oryzae_c upper bound [fraction_reaction] ⇌ H+0 [oryzae_c] + NADH0 [oryzae_c] + (S)-Methylmalonate semialdehyde0 [oryzae_c] + 0.01 oryzae_rxn15510_oryzae_c0_oryzae_c lower bound [fraction_reaction]
   Genes: oryzae_NC_016616_1_328770_326938

60. acyl-CoA oxidase, EC 1.3.3.6
   O20 [oryzae_c] + Palmitoyl-CoA0 [oryzae_c] + 0.01 oryzae_rxn09476_oryzae_c0_oryzae_c upper bound [fraction_reaction] → H2O20 [oryzae_c] + (2E)-Hexadecenoyl-CoA0 [oryzae_c]
   Genes: oryzae_NC_016616_1_3610191_3611357

61. 3-hydroxyacyl-CoA dehydrogenase (3-oxooctadecanoyl-CoA), EC 1.1.1.35
   NAD0 [oryzae_c] + (S)-3-Hydroxyoctadecanoyl-CoA0 [oryzae_c] + 0.01 oryzae_rxn08700_oryzae_c0_oryzae_c upper bound [fraction_reaction] → H+0 [oryzae_c] + NADH0 [oryzae_c] + 3-Oxostearoyl-CoA0 [oryzae_c]
   Genes: oryzae_NC_016616_1_328770_326938

62. acyl-CoA oxidase, EC 1.3.3.6
   O20 [oryzae_c] + Myristoyl-CoA0 [oryzae_c] + 0.01 oryzae_rxn09477_oryzae_c0_oryzae_c upper bound [fraction_reaction] → H2O20 [oryzae_c] + (2E)-Tetradecenoyl-CoA0 [oryzae_c]
   Genes: oryzae_NC_016616_1_3610191_3611357

63. acyl-CoA oxidase, EC 1.3.3.6
   O20 [oryzae_c] + Lauroyl-CoA0 [oryzae_c] + 0.01 oryzae_rxn09478_oryzae_c0_oryzae_c upper bound [fraction_reaction] → H2O20 [oryzae_c] + (2E)-Dodecenoyl-CoA0 [oryzae_c]
   Genes: oryzae_NC_016616_1_3610191_3611357

64. acyl-CoA oxidase, EC 1.3.3.6
   O20 [oryzae_c] + Decanoyl-CoA0 [oryzae_c] + 0.01 oryzae_rxn09479_oryzae_c0_oryzae_c upper bound [fraction_reaction] → H2O20 [oryzae_c] + (2E)-Decenoyl-CoA0 [oryzae_c]
   Genes: oryzae_NC_016616_1_3610191_3611357

Genes: oryzae_NC_016616_1_331042_329777, oryzae_NC_016616_1_328770_326938, oryzae_NC_016616_1_328767_326830, oryzae_NC_016616_1_3610191_3611357